One subsystem of Brevinemataceae_MAG_02_testmultiplegenomes (TheMEMOLab/SalmonMicrobialGenomeAtlas_SMGA), a genome-scale metabolic model of an organism or community that the file does not name: 7 reactions and 5 genes.

1. 2-Deoxy-D-ribose-5-phosphate acetaldehyde-lyase
   2-deoxy-D-ribose 5-phosphate(2-) <=> Acetaldehyde + Glyceraldehyde 3-phosphate  (cytosol)
   Genes: Brevinemataceae_MAG_02__testmultiplegenomes.RAST.CDS.309

2. Transaldolase, EC 2.2.1.2
   Glyceraldehyde 3-phosphate + Sedoheptulose 7-phosphate <=> D-Erythrose 4-phosphate + D-Fructose 6-phosphate  (cytosol)

3. Transketolase, EC 2.2.1.1
   D-Erythrose 4-phosphate + D-xylulose 5-phosphate(2-) <=> D-Fructose 6-phosphate + Glyceraldehyde 3-phosphate  (cytosol)
   Genes: Brevinemataceae_MAG_02__testmultiplegenomes.RAST.CDS.697 or Brevinemataceae_MAG_02__testmultiplegenomes.RAST.CDS.696

4. Transketolase, EC 2.2.1.1
   alpha-D-Ribose 5-phosphate + D-xylulose 5-phosphate(2-) <=> Glyceraldehyde 3-phosphate + Sedoheptulose 7-phosphate  (cytosol)
   Genes: Brevinemataceae_MAG_02__testmultiplegenomes.RAST.CDS.697 or Brevinemataceae_MAG_02__testmultiplegenomes.RAST.CDS.696

5. Phosphoribosylpyrophosphate Synthetase, EC 2.7.6.1
   ATP + alpha-D-Ribose 5-phosphate <=> AMP + H+ + 5-Phospho-alpha-D-ribose 1-diphosphate  (cytosol)
   Genes: Brevinemataceae_MAG_02__testmultiplegenomes.RAST.CDS.349

6. Ribose-5-Phosphate Isomerase, EC 5.3.1.6
   alpha-D-Ribose 5-phosphate <=> D-ribulose 5-phosphate(2-)  (cytosol)

7. Ribulose 5-Phosphate 3-Epimerase, EC 5.1.3.1
   D-ribulose 5-phosphate(2-) <=> D-xylulose 5-phosphate(2-)  (cytosol)
   Genes: Brevinemataceae_MAG_02__testmultiplegenomes.RAST.CDS.882

Subsystem: Pentose phosphate pathway